# Biosynthesis of various plant secondary metabolites - Salmonella enterica subsp. enterica serovar Enteritidis EC20090332
KEGG pathway senv00999
Organism: Salmonella enterica subsp. enterica serovar Enteritidis EC20090332 (Prokaryotes > Bacteria > Enterobacteria > Salmonella)
The steps and any description are KEGG's general ones. This genome's genes are matched to them by orthology.
Class: Metabolism > Biosynthesis of other secondary metabolites

[Reactions]
- L-Methionine => S-Adenosyl-L-methionine. Orthophosphate + Diphosphate + S-Adenosyl-L-methionine <=> ATP + L-Methionine + H2O (R00177, EC 2.5.1.6). Catalysed by S-adenosylmethionine synthetase: AU39_14910.
- cis-beta-D-Glucosyl-2-hydroxycinnamate => cis-2-Hydroxycinnamate. cis-beta-D-Glucosyl-2-hydroxycinnamate + H2O <=> cis-2-Hydroxycinnamate + D-Glucose (R04998, EC 3.2.1.21). Catalysed by beta-glucosidase: AU39_10925.
- 3-Dehydroshikimate => 3,5-Dehydroshikimate. 3-Dehydroshikimate + NADP+ <=> 3,5-Dehydroshikimate + NADPH + H+ (R12885, EC 1.1.1.25). Catalysed by shikimate dehydrogenase: AU39_16685, AU39_18940.
